modelPP_PHO (edkerk/pcSecYeastSpecies): Nucleotide Salvage Pathway
Organism: Komagataella phaffii GS115
17 reactions.
The model file names no subsystems; reactions are grouped by the subsystem or pathway that their identifiers have in BiGG, VMH, KEGG or MetaCyc, so a group may be only a fragment of its pathway.

- H2O + CMP → alpha-D-Ribose 5-phosphate + Cytosine in the cytoplasm. CMP nucleosidase (EC 3.2.2.10), no gene assigned.
- H2O + dGDP → H+ + Phosphate + dGMP in the cytoplasm. nucleoside-diphosphatase (dGDP) (EC 3.1.3.5, 3.6.1.6), no gene assigned.
- H2O + dGMP → Phosphate + Deoxyguanosine in the cytoplasm. 5'-nucleotidase (dGMP) (EC 3.1.3.5, 3.1.3.89), no gene assigned.
- H2O + Xanthosine 5'-phosphate → Phosphate + Xanthosine in the cytoplasm. 5'-nucleotidase (XMP) (EC 3.1.3.5), no gene assigned.
- H2O + dCMP → Phosphate + Deoxycytidine in the cytoplasm. 5'-nucleotidase (dCMP) (EC 3.1.3.5, 3.1.3.89), no gene assigned.
- H2O + AMP → Phosphate + Adenosine in the cytoplasm. 5'-nucleotidase (AMP) (EC 3.1.3.5), no gene assigned.
- Phosphate + Uridine ⇌ Uracil + alpha-D-Ribose 1-phosphate in the cytoplasm. pyrimidine-nucleoside phosphorylase (uracil) (EC 2.4.2.2, 2.4.2.3), no gene assigned.
- H2O + dAMP → Phosphate + Deoxyadenosine in the cytoplasm. 5'-nucleotidase (dAMP) (EC 3.1.3.5, 3.1.3.89), no gene assigned.
- H2O + H+ + Deoxyadenosine → Ammonium + Deoxyinosine in the cytoplasm. Deoxyadenosine deaminase (EC 3.5.4.4), no gene assigned.
- ATP + Guanosine → H+ + ADP + GMP in the cytoplasm. guanosine kinase (EC 2.7.1.73), no gene assigned.
- H2O + GMP → Phosphate + Guanosine in the cytoplasm. 5'-nucleotidase (GMP) (EC 3.1.3.5), no gene assigned.
- ATP + Inosine → H+ + ADP + IMP in the cytoplasm. insosine kinase (EC 2.7.1.73), no gene assigned.
- H2O + IMP → Phosphate + Inosine in the cytoplasm. 5'-nucleotidase (IMP) (EC 3.1.3.5, 3.1.3.99), no gene assigned.
- H2O + dTMP → Phosphate + Thymidine in the cytoplasm. 5'-nucleotidase (dTMP) (EC 3.1.3.35, 3.1.3.5, 3.1.3.89), no gene assigned.
- ATP + Thymidine → H+ + ADP + dTMP in the cytoplasm. thymidine kinase (ATP:thymidine) (EC 2.7.1.145, 2.7.1.21), no gene assigned.
- ATP + Deoxyuridine → H+ + ADP + dUMP in the cytoplasm. deoxyuridine kinase (ATP:Deoxyuridine) (EC 2.7.1.145, 2.7.1.21), no gene assigned.
- H2O + dUMP → Phosphate + Deoxyuridine in the cytoplasm. 5'-nucleotidase (dUMP) (EC 3.1.3.5, 3.1.3.89), no gene assigned.